Transport, periplasmatic in an organism or community that the file does not name
Subsystem of E. coli iJR904 (bioasp/meneco-pp), a genome-scale metabolic model of an organism or community that the file does not name. It holds 5 reactions.
The model file names no subsystems; reactions are grouped by the subsystem or pathway that their identifiers have in BiGG, VMH, KEGG or MetaCyc, so a group may be only a fragment of its pathway.

1. ALAt2rpp
   ala-L [periplasm] + H+ [periplasm] <=> H+ [cytosol] + ala-L [cytosol]

2. ASPt2rpp
   asp-L [periplasm] + H+ [periplasm] <=> H+ [cytosol] + asp-L [cytosol]

3. GLYt2rpp
   Glycine [periplasm] + H+ [periplasm] <=> H+ [cytosol] + Glycine [cytosol]

4. URAt2rpp
   H+ [periplasm] + Uracil [periplasm] <=> H+ [cytosol] + Uracil [cytosol]

5. URIt2rpp
   H+ [periplasm] + Uridine [periplasm] <=> H+ [cytosol] + Uridine [cytosol]